One subsystem of AGORA2 Cutibacterium acnes HL099PA1, a genome-scale metabolic model of Cutibacterium acnes HL099PA1, version 2.01: 52 reactions and 27 genes.

- dTDP-4-amino-4,6-dideoxy-D-galactose <-> dTDP-3-oxo-4,6-dideoxy-D-glucose + Ammonium in the cytosol. dTDP-4-amino-4,6-dideoxy-D-glucose ammonia-lyase(dTDP-3-oxo-4,6-dideoxy-D-glucose-forming), encoded by HMPREF9343_RS12905.
- CMP + 2 H+ + Plasmenylethanolamine <-> 1-Alkenyl-2-acylglycerol + CDP-ethanolamine(1-) in the cytosol. R07384, encoded by HMPREF9343_RS03720 or WP_002520392.1.
- N-Acetyl-beta-D-mannosaminyl-1,4-N-acetyl-D- glucosaminyldiphosphoundecaprenol + 45 CDPglycerol <-> 45 CMP + 45 H+ + Prenol-45n teichoic acid in the cytosol. CDP-glycerol polyglycerophosphate glycerophosphotransferase, no gene assigned.
- 45 D-alanine + 45 ATP + Prenol-45n teichoic acid -> 45 AMP + 45 H2O + 45 Diphosphate + Prenol-45n teichoic acid-alanine substituted in the cytosol. D-alanine-polyphosphoribitol ligase, no gene assigned.
- Peptidoglycan polymer (n-1 subunits) + Prenol-45n teichoic acid-alanine substituted <-> glycerol teichoic acid (n=45), linked, D-ala substituted + Undecaprenyl phosphate in the cytosol. Teichoic acid D-alanine substituted export, no gene assigned.
- UDP-N-acetyl-alpha-D-glucosamine(2-) + Undecaprenyl phosphate -> UMP + Undecaprenyl diphospho N-acetyl-glucosamine in the cytosol. UDP-N-acetylglucosamine:undecaprenylphosphate N-acetylglucosamine -1-phosphate transferase (EC 2.7.8.33), encoded by HMPREF9343_RS06060.
- H2O + 30 UDP-N-acetyl-D-galactosamine(2-) + 30 UDPglucose <-> minor teichoic acid (acetylgalactosamine glucose phosphate, n=30) + 30 UDP + 30 UMP in the cytosol. Minor teichoic acid synthesis (n=30), no gene assigned.
- UDP-N-acetylmuramoyl-L-alanyl-gamma-D-glutamyl-L-lysyl-D-alanyl-D-alanine + Undecaprenyl phosphate -> Undecaprenyl-diphospho-N-acetylmuramoyl-L-alanyl-gamma-D-glutamyl-L-lysyl-D-alanyl-D-alanine + UMP in the cytosol. phospho-N-acetylmuramoyl-pentapeptide-transferase (gamma-glutamate) (EC 2.7.8.13), encoded by HMPREF9343_RS03720 or WP_002520392.1.
- Undecaprenyl-diphospho-N-acetylmuramoyl-L-alanyl-gamma-D-glutamyl-L-lysyl-D-alanyl-D-alanine + UDP-N-acetyl-alpha-D-glucosamine(2-) -> H+ + Undecaprenyl-diphospho-N-acetylmuramoyl-(N-acetylglucosamine)-L-alanyl-gamma-D-glutamyl-L-lysyl-D-alanyl-D-alanine + UDP in the cytosol. UDP-N-acetylglucosamine-N-acetylmuramyl-(pentapeptide)pyrophosphoryl-undecaprenol N-acetylglucosamine transferase (EC 2.4.1.227), encoded by (WP_002520393.1 or HMPREF9343_RS03735) or WP_002520505.1.
- ATP + Ammonium + Undecaprenyl-diphospho-N-acetylmuramoyl-(N-acetylglucosamine)-L-alanyl-gamma-D-glutamyl-L-lysyl-D-alanyl-D-alanine -> ADP + H+ + phosphate + Undecaprenyl-diphospho-N-acetylmuramoyl-(N-acetylglucosamine)-L-alanyl-D-isoglutaminyl-L-lysyl-D-alanyl-D-alanine in the cytosol. glutamine synthetase (uaaGgla) (EC 6.3.1.2), encoded by HMPREF9343_RS03280 or HMPREF9343_RS03315.
- Undecaprenyl phosphate + UDP-N-acetylmuramoyl-L-alanyl-D-glutamyl-meso-2,6-diaminopimeloyl-D-alanyl-D-alanine -> Undecaprenyl-diphospho-N-acetylmuramoyl-L-alanyl-D-glutamyl-meso-2,6-diaminopimeloyl-D-alanyl-D-alanine + UMP in the cytosol. phospho-N-acetylmuramoyl-pentapeptide-transferase (meso-2,6-diaminopimelate) (EC 2.7.8.13), encoded by HMPREF9343_RS03720 or WP_002520392.1.
- UDP-N-acetyl-alpha-D-glucosamine(2-) + Undecaprenyl-diphospho-N-acetylmuramoyl-L-alanyl-D-glutamyl-meso-2,6-diaminopimeloyl-D-alanyl-D-alanine -> H+ + Undecaprenyl-diphospho-N-acetylmuramoyl-(N-acetylglucosamine)-L-ala-D-glu-meso-2,6-diaminopimeloyl-D-ala-D-ala + UDP in the cytosol. UDP-N-acetylglucosamine-N-acetylmuramyl-(pentapeptide)pyrophosphoryl-undecaprenol N-acetylglucosamine transferase (EC 2.4.1.227), encoded by (HMPREF9343_RS03735 or WP_002520393.1) or WP_002520505.1.
- ATP + Ammonium + Undecaprenyl-diphospho-N-acetylmuramoyl-(N-acetylglucosamine)-L-ala-D-glu-meso-2,6-diaminopimeloyl-D-ala-D-ala -> ADP + H+ + phosphate + Undecaprenyl-diphospho-N-acetylmuramoyl-(N-acetylglucosamine)-L-alanyl-D-glutaminyl-meso-2,6-diaminopimeloyl-D-alanyl-D-alanine in the cytosol. glutamine synthetase (uaagmda) (EC 6.3.1.2), encoded by HMPREF9343_RS03315 or HMPREF9343_RS03280.
- Peptidoglycan polymer (n-1 subunits) + H+ + Undecaprenyl-diphospho-N-acetylmuramoyl-(N-acetylglucosamine)-L-ala-D-glu-meso-2,6-diaminopimeloyl-D-ala-D-ala -> Peptidoglycan polymer (n subunits) + CO2 + Undecaprenyl diphosphate in the cytosol. Peptidoglycan subunit synthesis, encoded by HMPREF9343_RS12330 or HMPREF9343_RS10365.
- H2O + Undecaprenyl diphosphate -> H+ + phosphate + Undecaprenyl phosphate in the cytosol. undecaprenyl-diphosphatase (EC 3.6.1.27), encoded by HMPREF9343_RS11215 or WP_002516473.1.
- Peptidoglycan polymer (n-1 subunits) + Prenol-45n teichoic acid-glucose substituted <-> glycerol teichoic acid (n=45), linked, glucose substituted + Undecaprenyl phosphate in the cytosol. Teichoic acid glucose substituted export, no gene assigned.
- Peptidoglycan polymer (n-1 subunits) + Prenol-45n teichoic acid <-> glycerol teichoic acid (n=45), linked, unsubstituted + Undecaprenyl phosphate in the cytosol. Teichoic acid unsubstituted export, no gene assigned.
- Prenol-45n teichoic acid + 45 UDPglucose <-> 45 H+ + Prenol-45n teichoic acid-glucose substituted + 45 UDP in the cytosol. Polyglycerol-phosphate alpha-glucosyltransferase, no gene assigned.
- Ethanolamine -> Acetaldehyde + Ammonium in the cytosol. Ethanolamine ammonia-lyase (EC 4.3.1.7), encoded by HMPREF9343_RS11055 or WP_002519663.1.
- Acetyl-CoA + D-Glucosamine 1-phosphate -> N-Acetyl-D-glucosamine 1-phosphate + CoA + H+ in the cytosol. glucosamine-1-phosphate N-acetyltransferase (EC 2.3.1.157), encoded by 765063.3.1557_5_4.peg or 765063.3.612_5_4.peg.
- ATP + Ammonium + Undecaprenyl-diphospho-N-acetylmuramoyl-(N-acetylglucosamine)-L-alanyl-D-glutamyl-L-lysyl-D-alanyl-D-alanine -> ADP + H+ + phosphate + Undecaprenyl-diphospho-N-acetylmuramoyl-(N-acetylglucosamine)-L-alanyl-D-glutaminyl-L-lysyl-D-alanyl-D-alanine in the cytosol. glutamine synthetase (uaaAgld) (EC 6.3.1.2), encoded by HMPREF9343_RS03315 or HMPREF9343_RS03280.
- 1,2-Diisoheptadecanoyl-sn-glycerol + UDPglucose <-> H+ + Monoglucosyl-1,2 diisoheptadecanoylglycerol + UDP in the cytosol. isoheptadecanoyl-UDP-glucosyltransferase (monoglucosyl), no gene assigned.
- Monoglucosyl-1,2 diisoheptadecanoylglycerol + UDPglucose <-> Diglucosyl-1,2 diisoheptadecanoylglycerol + H+ + UDP in the cytosol. isoheptadecanoyl-UDP-glucosyltransferase (diglucosyl), no gene assigned.
- 24 CDPglycerol + Diglucosyl-1,2 diisoheptadecanoylglycerol <-> 24 CMP + 24 H+ + Isoheptadecanoyllipoteichoic acid (n=24), linked, unsubstituted in the cytosol. isoheptadecanoyl-lipoteichoic acid synthesis (n=24), linked, unsubstituted (EC 2.7.8.12), no gene assigned.
- Isoheptadecanoyllipoteichoic acid (n=24), linked, unsubstituted + 24 UDPglucose <-> 24 H+ + Isoheptadecanoyllipoteichoic acid (n=24), linked, glucose substituted + 24 UDP in the cytosol. Isoheptadecanoyl-lipoteichoic acid synthesis n=24 linked glucose substituted, no gene assigned.
- 24 D-alanine + 24 ATP + Isoheptadecanoyllipoteichoic acid (n=24), linked, unsubstituted -> 24 AMP + 24 H2O + Isoheptadecanoyllipoteichoic acid (n=24), linked, D-alanine substituted + 24 Diphosphate in the cytosol. Isoheptadecanoyl-lipoteichoic acid synthesis n=24 unlinked D-alanine substituted, no gene assigned.
- Isoheptadecanoyllipoteichoic acid (n=24), linked, unsubstituted + 24 UDP-N-acetyl-alpha-D-glucosamine(2-) <-> 24 H+ + Isoheptadecanoyllipoteichoic acid (n=24), linked, N-acetyl-D-glucosamine + 24 UDP in the cytosol. isoheptadecanoyl-lipoteichoic acid synthesis (n=24), linked, N-acetylglucosamine substituted (EC 2.7.8.-), encoded by HMPREF9343_RS06060.
- D-Glucosamine 1-phosphate <-> D-Glucosamine 6-phosphate in the cytosol. phosphoglucosamine mutase (EC 5.4.2.10), encoded by 765063.3.873_3.peg.
- 1,2-Diacyl-sn-glycerol (dioctadecanoyl, n-C18:0) + UDPglucose -> H+ + Monoglucosyl-1,2 distearoylglycerol + UDP in the cytosol. Stearoyl-UDP-glucosyltransferase monoglucosyl, no gene assigned.
- Monoglucosyl-1,2 distearoylglycerol + UDPglucose -> Diglucosyl-1,2 distearoylglycerol + H+ + UDP in the cytosol. Stearoyl-UDP-glucosyltransferase diglucosyl, no gene assigned.
- 24 CDPglycerol + Diglucosyl-1,2 distearoylglycerol <-> 24 CMP + 24 H+ + Stearoyllipoteichoic acid (n=24), linked, unsubstituted in the cytosol. stearoyl-lipoteichoic acid synthesis (n=24), linked, unsubstituted (EC 2.7.8.12), no gene assigned.
- Stearoyllipoteichoic acid (n=24), linked, unsubstituted + 24 UDPglucose <-> 24 H+ + Stearoyllipoteichoic acid (n=24), linked, glucose substituted + 24 UDP in the cytosol. Stearoyl-lipoteichoic acsd synthesis n=24 linked glucose substituted, no gene assigned.
- 24 D-alanine + 24 ATP + Stearoyllipoteichoic acid (n=24), linked, unsubstituted -> 24 AMP + 24 H2O + 24 Diphosphate + Stearoyllipoteichoic acid (n=24), linked, D-alanine substituted in the cytosol. Stearoyl-lipoteichoic acid synthesis n=24 unlinked D-alanine substituted, no gene assigned.
- Stearoyllipoteichoic acid (n=24), linked, unsubstituted + 24 UDP-N-acetyl-alpha-D-glucosamine(2-) <-> 24 H+ + Stearoyllipoteichoic acid (n=24), linked, N-acetyl-D-glucosamine + 24 UDP in the cytosol. stearoyl-lipoteichoic acid synthesis (n=24), linked, N-acetylglucosamine substituted (EC 2.7.8.-), encoded by HMPREF9343_RS06060.
- 24 CDPglycerol + Diglucosyl-1,2 dianteisoheptadecanoylglycerol <-> Anteisoheptadecanoyllipoteichoic acid (n=24), linked, unsubstituted + 24 CMP + 24 H+ in the cytosol. anteisoheptadecanoyl-lipoteichoic acid synthesis (n=24), linked, unsubstituted (EC 2.7.8.12), no gene assigned.
- Anteisoheptadecanoyllipoteichoic acid (n=24), linked, unsubstituted + 24 UDPglucose <-> Anteisoheptadecanoyllipoteichoic acid (n=24), linked, glucose substituted + 24 H+ + 24 UDP in the cytosol. Anteisoheptadecanoyl-lipoteichoic acid synthesis n=24 linked glucose substituted, no gene assigned.
- Anteisoheptadecanoyllipoteichoic acid (n=24), linked, unsubstituted + 24 D-alanine + 24 ATP -> Anteisoheptadecanoyllipoteichoic acid (n=24), linked, D-alanine substituted + 24 AMP + 24 H2O + 24 Diphosphate in the cytosol. Anteisoheptadecanoyl-lipoteichoic acid synthesis n=24 unlinked D-alanine substituted, no gene assigned.
- Anteisoheptadecanoyllipoteichoic acid (n=24), linked, unsubstituted + 24 UDP-N-acetyl-alpha-D-glucosamine(2-) <-> Anteisoheptadecanoyllipoteichoic acid (n=24), linked, N-acetyl-D-glucosamine + 24 H+ + 24 UDP in the cytosol. anteisoheptadecanoyl-lipoteichoic acid synthesis (n=24), linked, N-acetylglucosamine substituted (EC 2.7.8.-), encoded by HMPREF9343_RS06060.
- Myristoyllipoteichoic acid (n=24), linked, unsubstituted + 24 UDP-N-acetyl-alpha-D-glucosamine(2-) <-> 24 H+ + Myristoyllipoteichoic acid (n=24), linked, N-acetyl-D-glucosamine + 24 UDP in the cytosol. myristoyl-lipoteichoic acid synthesis (n=24), linked, N-acetylglucosamine substituted (EC 2.7.8.-), encoded by HMPREF9343_RS06060.
- Palmitoyllipoteichoic acid (n=24), linked, unsubstituted + 24 UDP-N-acetyl-alpha-D-glucosamine(2-) <-> 24 H+ + Palmitoyllipoteichoic acid (n=24), linked, N-acetyl-D-glucosamine + 24 UDP in the cytosol. palmitoyl-lipoteichoic acid synthesis (n=24), linked, N-acetylglucosamine substituted (EC 2.7.8.-), encoded by HMPREF9343_RS06060.
- Anteisopentadecanoyllipoteichoic acid (n=24), linked, unsubstituted + 24 UDP-N-acetyl-alpha-D-glucosamine(2-) <-> Anteisopentadecanoyllipoteichoic acid (n=24), linked, N-acetyl-D-glucosamine + 24 H+ + 24 UDP in the cytosol. anteisopentadecanoyl-lipoteichoic acid synthesis (n=24), linked, N-acetylglucosamine substituted (EC 2.7.8.-), encoded by HMPREF9343_RS06060.
- Isotetradecanoyllipoteichoic acid (n=24), linked, unsubstituted + 24 UDP-N-acetyl-alpha-D-glucosamine(2-) <-> 24 H+ + Isotetradecanoyllipoteichoic acid (n=24), linked, N-acetyl-D-glucosamine + 24 UDP in the cytosol. isotetradecanoyl-lipoteichoic acid synthesis (n=24), linked, N-acetylglucosamine substituted (EC 2.7.8.-), encoded by HMPREF9343_RS06060.
- Isopentadecanoyllipoteichoic acid (n=24), linked, unsubstituted + 24 UDP-N-acetyl-alpha-D-glucosamine(2-) <-> 24 H+ + Isopentadecanoyllipoteichoic acid (n=24), linked, N-acetyl-D-glucosamine + 24 UDP in the cytosol. isopentadecanoyl-lipoteichoic acid synthesis (n=24), linked, N-acetylglucosamine substituted (EC 2.7.8.-), encoded by HMPREF9343_RS06060.
- Isohexadecanoyllipoteichoic acid (n=24), linked, unsubstituted + 24 UDP-N-acetyl-alpha-D-glucosamine(2-) <-> 24 H+ + Isohexadecanoyllipoteichoic acid (n=24), linked, N-acetyl-D-glucosamine + 24 UDP in the cytosol. isohexadecanoyl-lipoteichoic acid synthesis (n=24), linked, N-acetylglucosamine substituted (EC 2.7.8.-), encoded by HMPREF9343_RS06060.
- H+ + NADPH + UDP-N-acetyl-3-O-(1-carboxyvinyl)-D-glucosamine -> NADP+ + UDP-N-acetylmuramate in the cytosol. UDP-N-acetylenolpyruvoylglucosamine reductase (EC 1.1.1.158), encoded by WP_002520584.1 or HMPREF9343_RS11505.
- L-alanine + ATP + UDP-N-acetylmuramate -> ADP + H+ + phosphate + UDP-N-acetylmuramoyl-L-alanine in the cytosol. UDP-N-acetylmuramoyl-L-alanine synthetase (EC 6.3.2.8), encoded by HMPREF9343_RS03740 or WP_002515672.1.
- ATP + D-Glutamate + UDP-N-acetylmuramoyl-L-alanine -> ADP + H+ + phosphate + UDP-N-acetylmuramoyl-L-alanyl-D-glutamate in the cytosol. UDP-N-acetylmuramoyl-L-alanyl-D-glutamate synthetase (EC 6.3.2.9), encoded by HMPREF9343_RS03725.
- ATP + L-lysine + UDP-N-acetylmuramoyl-L-alanyl-D-glutamate <-> ADP + H+ + phosphate + UDP-N-acetylmuramoyl-L-alanyl-alpha-D-glutamyl-L-lysine in the cytosol. UDP-N-acetylmuramoyl-L-alanyl-D-glutamate:L-lysine ligase, encoded by WP_002517401.1 or HMPREF9343_RS09035.
- meso-2,6-Diaminoheptanedioate + ATP + UDP-N-acetylmuramoyl-L-alanyl-D-glutamate -> ADP + H+ + phosphate + UDP-N-acetylmuramoyl-L-alanyl-D-gamma-glutamyl-meso-2,6-diaminopimelate in the cytosol. UDP-N-acetylmuramoyl-L-alanyl-D-glutamyl-meso-2,6-diaminopimelate synthetase (EC 6.3.2.13), encoded by HMPREF9343_RS03710.
- D-Alanyl-D-alanine + ATP + UDP-N-acetylmuramoyl-L-alanyl-D-gamma-glutamyl-meso-2,6-diaminopimelate -> ADP + H+ + phosphate + UDP-N-acetylmuramoyl-L-alanyl-D-glutamyl-meso-2,6-diaminopimeloyl-D-alanyl-D-alanine in the cytosol. UDP-N-acetylmuramoyl-L-alanyl-D-glutamyl-meso-2,6-diaminopimeloyl-D-alanyl-D-alanine synthetase (EC 6.3.2.15), no gene assigned.
- Farnesyl diphosphate + 8 Isopentenyl diphosphate -> 8 Diphosphate + Undecaprenyl diphosphate in the cytosol. Undecaprenyl diphosphate synthase (EC 2.5.1.31), no gene assigned.
- 2-Octaprenyl-6-methoxy-1,4-benzoquinone + S-Adenosyl-L-methionine -> 2-Octaprenyl-3-methyl-6-methoxy-1,4-benzoquinone + S-Adenosyl-L-homocysteine + H+ in the cytosol. URFGTT (EC 2.1.1.-), encoded by 765063.3.680_13.peg.

Genes: HMPREF9343_RS06060, HMPREF9343_RS12905, WP_002517401.1, HMPREF9343_RS09035, HMPREF9343_RS03720, WP_002520392.1, HMPREF9343_RS11055, WP_002519663.1, 765063.3.1557_5_4.peg, 765063.3.612_5_4.peg, HMPREF9343_RS03315, HMPREF9343_RS03280, HMPREF9343_RS12330, HMPREF9343_RS10365, 765063.3.873_3.peg, HMPREF9343_RS03710, WP_002520393.1, HMPREF9343_RS03735, WP_002520505.1, HMPREF9343_RS03725, HMPREF9343_RS03740, WP_002515672.1, WP_002520584.1, HMPREF9343_RS11505, HMPREF9343_RS11215, WP_002516473.1, 765063.3.680_13.peg

Subsystem: Cell wall biosynthesis